One subsystem of 644_or_mb1_mdr_rdr_dp_mb2_lib_bz_fix (JorgeAEP/JorgeEspejel_MasterThesis), a genome-scale metabolic model of an organism or community that the file does not name: 135 reactions and 111 genes.
The model file names no subsystems; reactions are grouped by the subsystem or pathway that their identifiers have in BiGG, VMH, KEGG or MetaCyc, so a group may be only a fragment of its pathway.

reaction | equation | compartment | EC | gene rule | PMID
1,3-propanediol dehydrogenase | 3-Hydroxypropanal + H+ + Nicotinamide adenine dinucleotide phosphate - reduced ⇌ 1,3-Propanediol + Nicotinamide adenine dinucleotide phosphate | cytosol | - | JMCDPC_00879 | -
2-dehydro-3-deoxy-D-arabinonate Aldolase | 2-dehydro-3-deoxy-D-arabinonate ⇌ Glycolaldehyde + Pyruvate | cytosol | - | JMCDPC_02558 | -
2-dehydro-3-deoxy-6-phosphogalactonate aldolase | 2-Dehydro-3-deoxy-D-galactonate 6-phosphate ⇌ Glyceraldehyde 3-phosphate + Pyruvate | cytosol | 4.1.2.21, 4.1.2.55 | JMCDPC_02556 | -
2-dehydro-D-gluconate reductase (NADH) | 2-Dehydro-D-gluconate + H+ + Nicotinamide adenine dinucleotide - reduced → D-Gluconate + Nicotinamide adenine dinucleotide | cytosol | - | JMCDPC_03746 | -
5-keto-D-gluconate 5-reductase | D-Gluconate + Nicotinamide adenine dinucleotide ⇌ 5-Dehydro-D-gluconate + H+ + Nicotinamide adenine dinucleotide - reduced | cytosol | - | JMCDPC_03267 | -
5-dehydro-D-gluconate reductase | 5-Dehydro-D-gluconate + H+ + Nicotinamide adenine dinucleotide phosphate - reduced → D-Gluconate + Nicotinamide adenine dinucleotide phosphate | cytosol | 1.1.1.69 | JMCDPC_03267 | -
Gluconokinase | ATP + D-Gluconate → 6-Phospho-D-gluconate + ADP + H+ | cytosol | 2.7.1.12 | JMCDPC_01993 | -
Phosphogluconate phosphatase | 6-Phospho-D-gluconate + H2O → D-Gluconate + Phosphate | cytosol | - | JMCDPC_03388 or JMCDPC_04649 | -
L-idonate 5-dehydrogenase | 5-Dehydro-D-gluconate + H+ + Nicotinamide adenine dinucleotide - reduced ⇌ L-Idonate + Nicotinamide adenine dinucleotide | cytosol | 1.1.1.264, 1.1.1.366 | JMCDPC_01911 | -
L-indonate 5-dehydrogenase (NADP) | 5-Dehydro-D-gluconate + H+ + Nicotinamide adenine dinucleotide phosphate - reduced → L-Idonate + Nicotinamide adenine dinucleotide phosphate | cytosol | 1.1.1.264 | JMCDPC_01911 | -
2-dehydro-D-gluconate reductase (NADPH) | 2-Dehydro-D-gluconate + H+ + Nicotinamide adenine dinucleotide phosphate - reduced → D-Gluconate + Nicotinamide adenine dinucleotide phosphate | cytosol | 1.1.1.215 | JMCDPC_03746 | -
2hh24dd hydratase | 2-Hydroxyhepta-2-4-dienedioate + H2O → 2,4-Dihydroxyhept-2-enedioate | cytosol | - | JMCDPC_01446 | -
2,4-dihydroxyhept-2-ene-1,7-dioic acid aldolase | 2,4-Dihydroxyhept-2-enedioate → Pyruvate + Succinic semialdehyde | cytosol | 4.1.2.52 | JMCDPC_00664 | -
Arabinose-5-phosphate isomerase | D-Ribulose 5-phosphate ⇌ D-Arabinose 5-phosphate | cytosol | 5.3.1.13 | JMCDPC_00346 | -
Alpha-amylase | 1,4-alpha-D-glucan → Maltohexaose | cytosol | - | - | -
Maltodextrin phosphorylase (maltohexaose) | Maltohexaose + Phosphate ⇌ D-Glucose 1-phosphate + Maltopentaose | cytosol | 2.4.1.1 | - | -
Phosphoglucomutase | D-Glucose 1-phosphate ⇌ D-Glucose 6-phosphate | cytosol | 5.4.2.2, 5.4.2.5, 5.4.2.8 | JMCDPC_02876 or JMCDPC_03388 | -
Alpha,alpha-trehalose-phosphate synthase (UDP-forming) | D-Glucose 6-phosphate + UDPglucose → H+ + Alpha,alpha'-Trehalose 6-phosphate + UDP | cytosol | 2.4.1.15 | JMCDPC_01054 | -
Trehalose-phosphatase | H2O + Alpha,alpha'-Trehalose 6-phosphate → Phosphate + Trehalose | cytosol | 3.1.3.12 | JMCDPC_01055 or JMCDPC_02641 | -
Maltose trehalose isomerase | Trehalose ⇌ Maltose | cytosol | 5.4.99.16 | JMCDPC_00517 | -
TREP | Phosphate + Trehalose → D-Glucose 1-phosphate + D-Glucose | cytosol | - | - | -
Xylose isomerase | D-Glucose ⇌ D-Fructose | cytosol | 5.3.1.5 | JMCDPC_01647 | -
Hexokinase (D-fructose:ATP) | ATP + D-Fructose → ADP + D-Fructose 6-phosphate + H+ | cytosol | 2.7.1.1, 2.7.1.4 | JMCDPC_02327 | -
D-fructose 6-phosphate phosphatase | D-Fructose 6-phosphate + H2O → D-Fructose + Phosphate | cytosol | - | JMCDPC_03388 | -
Mannose-6-phosphate isomerase | D-Mannose 6-phosphate ⇌ D-Fructose 6-phosphate | cytosol | 5.3.1.8 | JMCDPC_00671 | -
Sorbitol-6-phosphate dehydrogenase | Nicotinamide adenine dinucleotide + D-Sorbitol 6-phosphate ⇌ D-Fructose 6-phosphate + H+ + Nicotinamide adenine dinucleotide - reduced | cytosol | 1.1.1.140 | - | -
Maltooligosyltrehalose synthase (maltopentaose) | Maltopentaose → Maltotriosyltrehalose | cytosol | - | JMCDPC_04142 | -
Maltooligosyltrehalose trehalohydrolase (maltotriosyltrehalose) | H2O + Maltotriosyltrehalose → Maltotriose + Trehalose | cytosol | - | - | -
Maltodextrin glucosidase (maltotriose) | H2O + Maltotriose → D-Glucose + Maltose | cytosol | 3.2.1.20 | - | -
Maltooligosyltrehalose synthase (maltohexaose) | Maltohexaose → Maltotetraosyltrehalose | cytosol | - | JMCDPC_04142 | -
Maltooligosyltrehalose trehalohydrolase (maltotetraosyltrehalose) | H2O + Maltotetraosyltrehalose → Maltotetraose + Trehalose | cytosol | - | - | -
Maltooligosyltrehalose synthase (maltotetraose) | Maltotetraose → Maltosyltrehalose | cytosol | - | JMCDPC_04142 | -
Maltooligosyltrehalose trehalohydrolase (maltosyltrehalose) | H2O + Maltosyltrehalose → Maltose + Trehalose | cytosol | - | JMCDPC_04141 | -
N-acetylmuramate 6-phosphate hydrolase | N-acetylmuramate 6-phosphate + H2O → N-Acetyl-D-glucosamine 6-phosphate + D-Lactate | cytosol | 4.2.1.126 | - | -
N-acetylmannosamine 6-phosphate epimerase | N-Acetyl-D-mannosamine 6-phosphate ⇌ N-Acetyl-D-glucosamine 6-phosphate | cytosol | 5.1.3.9 | - | -
Alcohol dehydrogenase (glycerol) | D-Glyceraldehyde + H+ + Nicotinamide adenine dinucleotide - reduced ⇌ Glycerol + Nicotinamide adenine dinucleotide | cytosol | 1.1.1.21, 1.1.1.72 | JMCDPC_02051 or JMCDPC_03241 or JMCDPC_04330 | -
Glycerol kinase | ATP + Glycerol → ADP + Glycerol 3-phosphate + H+ | cytosol | 2.7.1.30 | JMCDPC_04857 | -
Glycerol-3-phosphate dehydrogenase (NADP) | Glycerol 3-phosphate + Nicotinamide adenine dinucleotide phosphate ⇌ Dihydroxyacetone phosphate + H+ + Nicotinamide adenine dinucleotide phosphate - reduced | cytosol | 1.1.1.94 | JMCDPC_04228 | -
Alkaline phosphatase | Dihydroxyacetone phosphate + H2O → Dihydroxyacetone + Phosphate | cytosol | 3.1.3.1, 3.1.3.2 | JMCDPC_03388 | -
Dihydroxyacetone phosphotransferase | Dihydroxyacetone + Phosphoenolpyruvate → Dihydroxyacetone phosphate + Pyruvate | cytosol | 2.7.1.121 | JMCDPC_00773 | -
L-fuculose 1-phosphate aldolase | L-Fuculose 1-phosphate ⇌ Dihydroxyacetone phosphate + L-Lactaldehyde | cytosol | 4.1.2.17 | JMCDPC_00428 | -
Lactaldehyde dehydrogenase | H2O + L-Lactaldehyde + Nicotinamide adenine dinucleotide → 2 H+ + L-Lactate + Nicotinamide adenine dinucleotide - reduced | cytosol | 1.2.1.22 | JMCDPC_02430 or JMCDPC_03779 or JMCDPC_04330 | -
Alcohol dehydrogenase (butanol) | Butanol + Nicotinamide adenine dinucleotide ⇌ Butanal + H+ + Nicotinamide adenine dinucleotide - reduced | cytosol | 1.1.1.- | JMCDPC_03241 | -
Aldehyde dehydrogenase (butanal, NAD) | Butanal + H2O + Nicotinamide adenine dinucleotide → Butyrate (n-C4:0) + 2 H+ + Nicotinamide adenine dinucleotide - reduced | cytosol | - | JMCDPC_02430 or JMCDPC_03779 | -
Acetyl-CoA:butyrate-CoA transferase | Acetyl-CoA + Butyrate (n-C4:0) → Acetate + Butanoyl-CoA | cytosol | 2.8.3.8 | JMCDPC_04287 | -
Aldehyde dehydrogenase (phenylacetaldehyde, NAD) | H2O + Nicotinamide adenine dinucleotide + Phenylacetaldehyde ⇌ 2 H+ + Nicotinamide adenine dinucleotide - reduced + Phenylacetic acid | cytosol | 1.2.1.39, 1.2.1.5 | JMCDPC_01442 or JMCDPC_02430 | -
Phenylacetate-CoA ligase | ATP + Coenzyme A + Phenylacetic acid → AMP + Phenylacetyl-CoA + Diphosphate | cytosol | 6.2.1.30 | JMCDPC_00948 | -
Ring 1,2-phenylacetyl-CoA epoxidase (NADPH) | H+ + Nicotinamide adenine dinucleotide phosphate - reduced + O2 + Phenylacetyl-CoA → H2O + Nicotinamide adenine dinucleotide phosphate + Ring 1,2-epoxyphenylacetyl-CoA | cytosol | - | - | -
Ring 1,2-epoxyphenylacetyl-CoA isomerase (oxepin-CoA forming) | Ring 1,2-epoxyphenylacetyl-CoA ⇌ 2-oxepin-2(3H)-ylideneacetyl-CoA | cytosol | - | JMCDPC_00417 or JMCDPC_00940 | -
Oxepin-CoA hydrolase/ 3-oxo-5,6-dehydrosuberyl-CoA semialdehyde dehydrogenase (NADP+) | 2-oxepin-2(3H)-ylideneacetyl-CoA + 2 H2O + Nicotinamide adenine dinucleotide phosphate → 3-oxo-5,6-dehydrosuberyl-CoA + 2 H+ + Nicotinamide adenine dinucleotide phosphate - reduced | cytosol | - | JMCDPC_04446 | -
3-oxo-5,6-dehydrosuberyl-CoA thiolase | 3-oxo-5,6-dehydrosuberyl-CoA + Coenzyme A → 2,3-dehydroadipyl-CoA + Acetyl-CoA | cytosol | 2.3.1.223 | JMCDPC_00417 or (JMCDPC_00940 and JMCDPC_04285) | -
2,3-dehydroadipyl-CoA hydratase | 2,3-dehydroadipyl-CoA + H2O ⇌ (3S)-3-Hydroxyadipyl-CoA | cytosol | 4.2.1.17 | JMCDPC_00622 | -
Acetyl-CoA:acetoacetyl-CoA transferase | Acetoacetate + Acetyl-CoA → Acetoacetyl-CoA + Acetate | cytosol | 2.8.3.8, 2.8.3.9 | JMCDPC_00625 | -
Acetyl-CoA:hexanoate-CoA transferase | Acetyl-CoA + Hexanoate (n-C6:0) → Acetate + Hexanoyl-CoA (n-C6:0CoA) | cytosol | 2.8.3.8 | JMCDPC_04287 | -
Aldehyde dehydrogenase (propanal, NADP) | H2O + Nicotinamide adenine dinucleotide phosphate + Propanal → 2 H+ + Nicotinamide adenine dinucleotide phosphate - reduced + Propionate (n-C3:0) | cytosol | - | JMCDPC_00879 | -
Acetate-CoA ligase (ADP-forming) | ATP + Coenzyme A + Propionate (n-C3:0) → ADP + Phosphate + Propanoyl-CoA | cytosol | 6.2.1.13 | JMCDPC_02870 | -
Phosphate acetyltransferase | Phosphate + Propanoyl-CoA → Coenzyme A + Propanoyl phosphate | cytosol | 2.3.1.222, 2.3.1.8 | JMCDPC_00307 | -
Propionate kinase | ADP + Propanoyl phosphate ⇌ ATP + Propionate (n-C3:0) | cytosol | 2.7.2.15 | JMCDPC_01055 or JMCDPC_02641 | -
Allantoate amidohydrolase | Allantoate + 2 H2O + 2 H+ → CO2 + 2 Ammonium + (-)-Ureidoglycolate | cytosol | 3.5.3.9 | JMCDPC_01313 or JMCDPC_01563 | -
Altronate hydrolase | D-Altronate → 2-Dehydro-3-deoxy-D-gluconate + H2O | cytosol | 4.2.1.7 | JMCDPC_01915 | -
2-dehydro-3-deoxygluconokinase | 2-Dehydro-3-deoxy-D-gluconate + ATP → 2-Dehydro-3-deoxy-D-gluconate 6-phosphate + ADP + H+ | cytosol | 2.7.1.178, 2.7.1.45 | JMCDPC_01918 | -
N-acetyl-D-mannosamine kinase | N-Acetyl-D-mannosamine + ATP → N-Acetyl-D-mannosamine 6-phosphate + ADP + H+ | cytosol | 2.7.1.60 | JMCDPC_01645 or JMCDPC_00023 | -
L-ascorbate 6-phosphate lactonase | L-ascorbate-6-phosphate + H2O → 3-keto-L-gulonate-6-phosphate + H+ | cytosol | 3.1.1.- | - | -
3-keto-L-gulonate 6-phosphate decarboxylase | 3-keto-L-gulonate-6-phosphate + H+ → CO2 + L-Xylulose 5-phosphate | cytosol | 4.1.1.85 | - | -
L-xylulose 5-phosphate 3-epimerase | L-Xylulose 5-phosphate → L-Ribulose 5-phosphate | cytosol | 5.-.-.-, 5.1.3.22 | - | -
L-ribulose-phosphate 4-epimerase | L-Ribulose 5-phosphate ⇌ D-Xylulose 5-phosphate | cytosol | 5.1.3.4 | - | -
3,5-cyclic-nucleotide phosphodiesterase | H2O + Cyclic diguanosine monophosphate → H+ + 5-Phosphoguanylyl(3->5)guanosine | cytosol | - | JMCDPC_00372 or JMCDPC_01599 or JMCDPC_01954 or JMCDPC_02170 or JMCDPC_02384 or JMCDPC_02550 or JMCDPC_02638 or JMCDPC_02711 or JMCDPC_02743 or JMCDPC_02997 or JMCDPC_03028 or JMCDPC_03569 or JMCDPC_04870 | -
Cinnamate dioxygenase | Trans-Cinnamate + H+ + Nicotinamide adenine dinucleotide - reduced + O2 → Cis-3-(3-carboxyethenyl)-3,5-cyclohexadiene-1,2-diol + Nicotinamide adenine dinucleotide | cytosol | 1.14.12.19 | JMCDPC_04506 and JMCDPC_04508 | -
2,3-dihydroxycinnamate dehydrogenase | Cis-3-(3-carboxyethenyl)-3,5-cyclohexadiene-1,2-diol + Nicotinamide adenine dinucleotide → 2,3-dihydroxicinnamic acid + H+ + Nicotinamide adenine dinucleotide - reduced | cytosol | 1.3.1.87 | - | -
2,3-dihydroxycinnamate 1,2-dioxygenase | 2,3-dihydroxicinnamic acid + O2 → H+ + 2-hydroxy-6-ketononatrienedioate | cytosol | 1.13.11.16 | - | -
2-hydroxy-6-ketononotrienedioate hydrolase | H2O + 2-hydroxy-6-ketononatrienedioate → Fumarate + H+ + 2-Oxopent-4-enoate | cytosol | 3.7.1.14 | JMCDPC_00537 | -
2-oxopent-4-enoate hydratase | H2O + 2-Oxopent-4-enoate → 4-Hydroxy-2-oxopentanoate | cytosol | 4.2.1.80 | JMCDPC_01446 or JMCDPC_03240 | -
4-hydroxy-2-oxopentanoate aldolase | 4-Hydroxy-2-oxopentanoate → Acetaldehyde + Pyruvate | cytosol | 4.1.2.n4, 4.1.3.39 | - | -
Aldehyde dehydrogenase (acetaldehyde, NAD) | Acetaldehyde + H2O + Nicotinamide adenine dinucleotide → Acetate + 2 H+ + Nicotinamide adenine dinucleotide - reduced | cytosol | 1.2.1.3, 1.2.1.5 | JMCDPC_01442 or JMCDPC_02430 or JMCDPC_03779 or JMCDPC_04330 | -
Aldehyde dehydrogenase (acetaldehyde, NADP) | Acetaldehyde + H2O + Nicotinamide adenine dinucleotide phosphate → Acetate + 2 H+ + Nicotinamide adenine dinucleotide phosphate - reduced | cytosol | 1.2.1.-, 1.2.1.4, 1.2.1.5 | JMCDPC_00343 or JMCDPC_00879 or JMCDPC_02430 or JMCDPC_04457 | -
Diacetylchitobiose-6-phosphate hydrolase | Diacetylchitobiose-6-phosphate + H2O → N-Acetyl-D-glucosamine 6-phosphate + N-Acetyl-D-glucosamine | cytosol | - | - | -
2,5-diketo-D-gluconate reductase | 2,5-diketo-D-gluconate + H+ + Nicotinamide adenine dinucleotide phosphate - reduced → 2-Dehydro-L-gulonate + Nicotinamide adenine dinucleotide phosphate | cytosol | - | - | -
2-Dehydro-L-gulonate reductase to gluconate (NADH) | 2-Dehydro-L-gulonate + H+ + Nicotinamide adenine dinucleotide - reduced → D-Gluconate + Nicotinamide adenine dinucleotide | cytosol | - | JMCDPC_03746 | -
2-Dehydro-L-gulonate reductase to gluconate (NADPH) | 2-Dehydro-L-gulonate + H+ + Nicotinamide adenine dinucleotide phosphate - reduced → D-Gluconate + Nicotinamide adenine dinucleotide phosphate | cytosol | - | JMCDPC_03746 | -
2-dehydro-L-gulonate reductase (NADH) | 2-Dehydro-L-gulonate + H+ + Nicotinamide adenine dinucleotide - reduced → L-Idonate + Nicotinamide adenine dinucleotide | cytosol | - | JMCDPC_03746 | -
2-dehydro-L-gulonate reductase (NADPH) | 2-Dehydro-L-gulonate + H+ + Nicotinamide adenine dinucleotide phosphate - reduced → L-Idonate + Nicotinamide adenine dinucleotide phosphate | cytosol | - | JMCDPC_03746 | -
2,5-diketo-D-gluconate reductase (NADH) | 2,5-diketo-D-gluconate + H+ + Nicotinamide adenine dinucleotide - reduced → 5-Dehydro-D-gluconate + Nicotinamide adenine dinucleotide | cytosol | - | JMCDPC_03746 | -
2,5-diketo-D-gluconate reductase (NADPH) | 2,5-diketo-D-gluconate + H+ + Nicotinamide adenine dinucleotide phosphate - reduced → 5-Dehydro-D-gluconate + Nicotinamide adenine dinucleotide phosphate | cytosol | 1.1.1.215 | JMCDPC_03746 | -
Deoxyribokinase | ATP + Deoxyribose → 2-Deoxy-D-ribose 5-phosphate + ADP + H+ | cytosol | 2.7.1.15 | - | -
Phosphopentomutase 2 (deoxyribose) | 2-Deoxy-D-ribose 1-phosphate ⇌ 2-Deoxy-D-ribose 5-phosphate | cytosol | 5.4.2.7 | - | -
D(-)-tartrate dehydratase | D-tartrate → H2O + Oxaloacetate | cytosol | 4.2.1.81 | JMCDPC_04202 | -
D-fructose 1-phosphate phosphatase | D-Fructose 1-phosphate + H2O → D-Fructose + Phosphate | cytosol | - | JMCDPC_03388 | -
Beta-fructofuranosidase | H2O + Sucrose 6-phosphate → D-Fructose + D-Glucose 6-phosphate | cytosol | 3.2.1.26 | - | -
Formyl-CoA Transferase | Formyl-CoA(4-) + Oxalate ⇌ Formate + Oxalyl-CoA | cytosol | 2.8.3.16 | JMCDPC_02257 | -
Glycerol-2-phosphate phosphatase | Glycerol 2-phosphate + H2O → Glycerol + Phosphate | cytosol | 3.1.3.19 | JMCDPC_01955 | -
Galactarate dehydratase | D-Galactarate → 5-Dehydro-4-deoxy-D-glucarate + H2O | cytosol | 4.2.1.42 | JMCDPC_00898 or JMCDPC_04322 | -
5 dehydro 4 deoxyglucarate aldolase | 5-Dehydro-4-deoxy-D-glucarate → 2 Hydroxy 3 oxopropanoate + Pyruvate | cytosol | 4.1.2.20 | - | -
L-galactonate oxidoreductase | L-Galactonate + Nicotinamide adenine dinucleotide → H+ + Nicotinamide adenine dinucleotide - reduced + D-Tagaturonate | cytosol | 1.1.1. | JMCDPC_01919 | -
Tagaturonate reductase | D-Altronate + Nicotinamide adenine dinucleotide ⇌ H+ + Nicotinamide adenine dinucleotide - reduced + D-Tagaturonate | cytosol | 1.1.1.58 | - | -
Galactonate dehydratase | D-Galactonate → 2-Dehydro-3-deoxy-D-galactonate + H2O | cytosol | 4.2.1.140, 4.2.1.6 | JMCDPC_02555 | -
2-dehydro-3-deoxygalactonokinase | 2-Dehydro-3-deoxy-D-galactonate + ATP → 2-Dehydro-3-deoxy-D-galactonate 6-phosphate + ADP + H+ | cytosol | 2.7.1.178, 2.7.1.58 | JMCDPC_02557 | -
Gamma-glutamyl-gamma-aminobutyric acid hydrolase | Gamma-glutamyl-gamma aminobutyric acid + H2O → 4-Aminobutanoate + L-Glutamate | cytosol | 3.5.1.94 | JMCDPC_00099 | -
Gamma glutamyl putrescine synthase | ATP + L-Glutamate + Putrescine → ADP + Gamma-glutamyl-putrescine + H+ + Phosphate | cytosol | 6.3.1.11 | - | -
Gamma glutamyl putrescine oxidase | Gamma-glutamyl-putrescine + H2O + O2 → Gamma-glutamyl-gamma-butyraldehyde + Hydrogen peroxide + Ammonium | cytosol | - | - | -
Glucarate dehydratase | D-Glucarate → 5-Dehydro-4-deoxy-D-glucarate + H2O | cytosol | 4.2.1.40 | JMCDPC_03610 | -
Galactitol-1-phosphate dehydrogenase | Galactitol 1-phosphate + Nicotinamide adenine dinucleotide ⇌ H+ + Nicotinamide adenine dinucleotide - reduced + D-Tagatose 6-phosphate | cytosol | 1.1.1.251 | - | -
Glucuronate isomerase (D-glucuronate) | D-Glucuronate ⇌ D-Fructuronate | cytosol | 5.3.1.12 | - | -
Mannonate oxidoreductase | D-Mannonate + Nicotinamide adenine dinucleotide ⇌ D-Fructuronate + H+ + Nicotinamide adenine dinucleotide - reduced | cytosol | 1.1.1.57 | JMCDPC_01917 | -
3-phosphohydroxypyruvate phosphatase | 3-Phosphohydroxypyruvate + H2O → Hydroxypyruvate + Phosphate | cytosol | - | JMCDPC_04045 | -
Hydroxypyruvate isomerase | Hydroxypyruvate ⇌ 2-Hydroxy-3-oxopropanoate | cytosol | 5.3.1.22 | JMCDPC_00334 | -
Tartronate semialdehyde reductase | 2-Hydroxy-3-oxopropanoate + H+ + Nicotinamide adenine dinucleotide - reduced ⇌ (R)-Glycerate + Nicotinamide adenine dinucleotide | cytosol | 1.1.1.60 | JMCDPC_04031 | -
Hydroxypyruvate reductase (NADH) | H+ + Hydroxypyruvate + Nicotinamide adenine dinucleotide - reduced → (R)-Glycerate + Nicotinamide adenine dinucleotide | cytosol | 1.1.1.26, 1.1.1.29, 1.1.1.81 | JMCDPC_02699 or JMCDPC_03146 or JMCDPC_03746 or JMCDPC_04637 | -
Hydroxypyruvate reductase (NADPH) | H+ + Hydroxypyruvate + Nicotinamide adenine dinucleotide phosphate - reduced → (R)-Glycerate + Nicotinamide adenine dinucleotide phosphate | cytosol | 1.1.1.79, 1.1.1.81 | JMCDPC_01560 or JMCDPC_03146 or JMCDPC_03746 or JMCDPC_04637 | -
Ketoinositol reductase | 2-Inosose + H+ + Nicotinamide adenine dinucleotide phosphate - reduced → Myo-Inositol + Nicotinamide adenine dinucleotide phosphate | cytosol | - | JMCDPC_00475 | -
Malate decarboxylating oxidoreductase (decarboxylating) | D-Malate + Nicotinamide adenine dinucleotide → CO2 + Nicotinamide adenine dinucleotide - reduced + Pyruvate | cytosol | 1.1.1.83 | JMCDPC_01968 or JMCDPC_02607 | -
2-methylcitrate dehydratase | 2-Methylcitrate → Cis-2-Methylaconitate + H2O | cytosol | 4.2.1.79 | - | -
2-methylisocitrate dehydratase | Cis-2-Methylaconitate + H2O ⇌ Methylisocitrate | cytosol | 4.2.1.99 | JMCDPC_01598 or JMCDPC_02063 | -
Methylmalonyl-CoA mutase | Succinyl-CoA → (S)-Methylmalonyl-CoA | cytosol | - | JMCDPC_03040 | -
Methylmalonyl-CoA epimerase | (R)-Methylmalonyl-CoA ⇌ (S)-Methylmalonyl-CoA | cytosol | 5.1.99.1 | JMCDPC_02788 or JMCDPC_03034 | -
Methylmalonyl-CoA mutase | Succinyl-CoA → (R)-Methylmalonyl-CoA | cytosol | 5.4.99.2 | JMCDPC_03040 | -
D-mannonate hydrolyase | D-Mannonate → 2-Dehydro-3-deoxy-D-gluconate + H2O | cytosol | 4.2.1.8 | - | -
Maltooligosyltrehalose synthase (maltoheptaose) | Maltoheptaose → Maltopentaosyltrehalose | cytosol | - | JMCDPC_04142 | -
Maltooligosyltrehalose trehalohydrolase (maltopentaosyltrehalose) | H2O + Maltopentaosyltrehalose → Maltopentaose + Trehalose | cytosol | - | - | -
3-oxoacid CoA-transferase (Succinyl-CoA: 3-methylbutanoate) | 3-Methylbutanoic acid + Succinyl-CoA ⇌ Isovaleryl-CoA + Succinate | cytosol | - | - | -
3-Methylbutanoyl-CoA:(acceptor) 2,3-oxidoreductase | Flavin adenine dinucleotide oxidized + Isovaleryl-CoA ⇌ Flavin adenine dinucleotide reduced + 3-Methylbut-2-enoyl-CoA | cytosol | 1.3.8.4, 1.3.8.7, 1.3.99.10 | JMCDPC_04659 | -
Phosphoglycolate phosphatase | 2-Phosphoglycolate + H2O → Glycolate + Phosphate | cytosol | 3.1.3.18 | JMCDPC_03321 or JMCDPC_03949 or JMCDPC_04891 | -
Glycolate oxidase | Glycolate + Ubiquinone-8 → Glyoxylate + Ubiquinol-8 | cytosol | - | JMCDPC_00631 and JMCDPC_00633 and JMCDPC_00844 | -
Glycolate oxidase | Glycolate + Menaquinone 8 → Glyoxylate + Menaquinol 8 | cytosol | - | JMCDPC_01427 or (JMCDPC_00631 and JMCDPC_00633 and JMCDPC_00844) | -
Glycolate oxidase | 2-Demethylmenaquinone 8 + Glycolate → 2-Demethylmenaquinol 8 + Glyoxylate | cytosol | - | JMCDPC_00631 and JMCDPC_00633 and JMCDPC_00844 | -
Phosphomannomutase | D-Mannose 1-phosphate ⇌ D-Mannose 6-phosphate | cytosol | 5.4.2.8 | JMCDPC_02876 | -
Phosphopentomutase | Alpha-D-Ribose 1-phosphate ⇌ Alpha-D-Ribose 5-phosphate | cytosol | 5.4.2.2, 5.4.2.7 | JMCDPC_02876 | -
Ribose 5-phosphate phosphatase | H2O + Alpha-D-Ribose 5-phosphate → Phosphate + D-Ribose | cytosol | - | JMCDPC_03388 | -
Ribokinase | ATP + D-Ribose → ADP + H+ + Alpha-D-Ribose 5-phosphate | cytosol | 2.7.1.15 | JMCDPC_01078 | -
Sucrose hydrolyzing enzyme | H2O + Sucrose → D-Fructose + D-Glucose | cytosol | 2.4.1.10, 2.4.1.4, 2.4.1.9, 3.2.1.10, 3.2.1.20, 3.2.1.26, 3.2.1.48 | - | -
Taurine dioxygenase | 2-Oxoglutarate + O2 + Taurine → Aminoacetaldehyde + CO2 + H+ + Sulfite + Succinate | cytosol | 1.14.11.17 | JMCDPC_01048 or JMCDPC_02530 | -
UDPglucose 4-epimerase | UDPglucose ⇌ UDPgalactose | cytosol | 5.1.3.2 | JMCDPC_04171 | -
Acyl-CoA dehydrogenase (pentanoyl-CoA) | Flavin adenine dinucleotide oxidized + Pentanoyl-CoA ⇌ Flavin adenine dinucleotide reduced + Pent-2-enoyl-CoA | cytosol | - | JMCDPC_01156 or JMCDPC_03269 or JMCDPC_04653 | -
Xylose isomerase | D-Xylose ⇌ D-Xylulose | cytosol | 5.3.1.5 | JMCDPC_01647 | -
Xylulokinase | ATP + D-Xylulose → ADP + H+ + D-Xylulose 5-phosphate | cytosol | 2.7.1.17 | JMCDPC_01646 or JMCDPC_02326 | -
L-xylulokinase | ATP + L-Xylulose → ADP + H+ + L-Xylulose 5-phosphate | cytosol | 2.7.1.53 | JMCDPC_02041 | -

Subsystem: Alternate Carbon Metabolism